One subsystem of The Consensus Genome-Scale Metabolic Model of Yeast (hongzhonglu/digital_cell_course), a genome-scale metabolic model of Saccharomyces cerevisiae S288C: 21 reactions and 9 genes.

- acetyl-CoA + ACP1 ⇌ acetyl-ACP + coenzyme A in the mitochondrion. acetyl-CoA ACP transacylase, encoded by ACP1 [YKL192C]. PMID 15387819.
- acetyl-CoA + ATP + bicarbonate → ADP + H+ + malonyl-CoA + phosphate in the cytoplasm. acetyl-CoA carboxylase, reaction (EC 6.3.4.14), encoded by BPL1 [YDL141W] and ACC1 [YNR016C].
- acetyl-CoA + 21 H+ + 7 malonyl-CoA + 14 NADPH → 7 carbon dioxide + 7 coenzyme A + 7 H2O + 14 NADP(+) + palmitoyl-CoA in the cytoplasm. fatty-acyl-CoA synthase (n-C16:0CoA) (EC 2.3.1.86), encoded by FAS1 [YKL182W] and FAS2 [YPL231W]. PMID 22345606.
- acetyl-CoA + 24 H+ + 8 malonyl-CoA + 16 NADPH → 8 carbon dioxide + 8 coenzyme A + 8 H2O + 16 NADP(+) + stearoyl-CoA in the cytoplasm. fatty-acyl-CoA synthase (n-C18:0CoA) (EC 2.3.1.86), encoded by FAS1 [YKL182W] and FAS2 [YPL231W]. PMID 22345606.
- coenzyme A + ATP + laurate ⇌ lauroyl-CoA + AMP + diphosphate in the endoplasmic reticulum membrane. fatty-acid--CoA ligase (dodecanoate), ER membrane (EC 6.2.1.3), encoded by FAA1 [YOR317W]. PMID 22345606.
- coenzyme A + ATP + myristate ⇌ myristoyl-CoA + AMP + diphosphate in the endoplasmic reticulum membrane. fatty-acid--CoA ligase (tetradecanoate), ER membrane (EC 6.2.1.3), encoded by FAA4 [YMR246W] or FAA1 [YOR317W]. PMID 22345606.
- coenzyme A + ATP + palmitate ⇌ palmitoyl-CoA + AMP + diphosphate in the endoplasmic reticulum membrane. fatty-acid--CoA ligase (hexadecanoate), ER membrane (EC 6.2.1.3), encoded by FAA4 [YMR246W] or FAA1 [YOR317W]. PMID 22345606.
- coenzyme A + ATP + palmitoleate ⇌ palmitoleoyl-CoA(4-) + AMP + diphosphate in the endoplasmic reticulum membrane. fatty-acid--CoA ligase (hexadecenoate), ER membrane (EC 6.2.1.3), encoded by FAA4 [YMR246W] or FAA1 [YOR317W]. PMID 22345606.
- coenzyme A + ATP + stearate ⇌ stearoyl-CoA + AMP + diphosphate in the endoplasmic reticulum membrane. fatty-acid--CoA ligase (octadecanoate), ER membrane (EC 6.2.1.3), encoded by FAA4 [YMR246W] or FAA1 [YOR317W]. PMID 22345606.
- coenzyme A + ATP + oleate ⇌ oleoyl-CoA + AMP + diphosphate in the endoplasmic reticulum membrane. fatty-acid--CoA ligase (octadecenoate), ER membrane (EC 6.2.1.3), encoded by FAA4 [YMR246W] or FAA1 [YOR317W]. PMID 22345606.
- coenzyme A + ATP + laurate ⇌ diphosphate + AMP + lauroyl-CoA in the lipid particle. fatty-acid--CoA ligase (dodecanoate), lipid particle (EC 6.2.1.3), encoded by FAA1 [YOR317W]. PMID 22345606.
- coenzyme A + ATP + myristate ⇌ diphosphate + AMP + myristoyl-CoA in the lipid particle. fatty-acid--CoA ligase (tetradecanoate), lipid particle (EC 6.2.1.3), encoded by FAA4 [YMR246W] or FAA1 [YOR317W]. PMID 22345606.
- coenzyme A + ATP + palmitate ⇌ diphosphate + AMP + palmitoyl-CoA in the lipid particle. fatty-acid--CoA ligase (hexadecanoate), lipid particle (EC 6.2.1.3), encoded by FAA4 [YMR246W] or FAA1 [YOR317W]. PMID 22345606.
- coenzyme A + ATP + palmitoleate ⇌ diphosphate + AMP + palmitoleoyl-CoA(4-) in the lipid particle. fatty-acid--CoA ligase (hexadecenoate), lipid particle (EC 6.2.1.3), encoded by FAA4 [YMR246W] or FAA1 [YOR317W]. PMID 22345606.
- coenzyme A + ATP + stearate ⇌ diphosphate + AMP + stearoyl-CoA in the lipid particle. fatty-acid--CoA ligase (octadecanoate), lipid particle (EC 6.2.1.3), encoded by FAA4 [YMR246W] or FAA1 [YOR317W]. PMID 22345606.
- coenzyme A + ATP + oleate ⇌ diphosphate + AMP + oleoyl-CoA in the lipid particle. fatty-acid--CoA ligase (octadecenoate), lipid particle (EC 6.2.1.3), encoded by FAA4 [YMR246W] or FAA1 [YOR317W]. PMID 22345606.
- ATP + coenzyme A + arachidate ⇌ AMP + diphosphate + icosanoyl-CoA in the cell envelope. fatty-acid--CoA ligase (arachidate), cell envelope (EC 6.2.1.3), encoded by FAA3 [YIL009W]. PMID 22345606.
- ATP + coenzyme A + behenate ⇌ AMP + diphosphate + docosanoyl-CoA in the cell envelope. fatty-acid--CoA ligase (behenate), cell envelope (EC 6.2.1.3), encoded by FAA3 [YIL009W]. PMID 22345606.
- ATP + coenzyme A + lignoceric acid ⇌ AMP + diphosphate + tetracosanoyl-CoA in the cell envelope. fatty-acid--CoA ligase (lignoceric acid), cell envelope (EC 6.2.1.3), encoded by FAA3 [YIL009W]. PMID 22345606.
- ATP + coenzyme A + cerotic acid ⇌ AMP + diphosphate + hexacosanoyl-CoA in the cell envelope. fatty-acid--CoA ligase (cerotic acid), cell envelope (EC 6.2.1.3), encoded by FAA3 [YIL009W]. PMID 22345606.
- ATP + coenzyme A + (9Z,12Z)-octadecadienoate → AMP + diphosphate + trans-2,cis-9-octadecadienoyl-CoA in the cytoplasm. long-chain-fatty-acid---CoA ligase (EC 6.2.1.3), encoded by FAA1 [YOR317W] or FAA2 [YER015W] or FAA4 [YMR246W] or FAA3 [YIL009W]. metabolites observed in metabolomics data (PR #156)

Genes: ACP1, BPL1, ACC1, FAS1, FAS2, FAA1, FAA4, FAA3, FAA2

Subsystem: Fatty acid biosynthesis